Path2Models BMID000000140274: Purine metabolism
Organism: Dehalococcoides sp. (strain VS)
70 reactions and 63 genes.
The model assigns no subsystems; reactions are grouped by the KEGG pathway of their KEGG reaction, so a group may be only a fragment of its pathway. Arrows are two-way because the pipeline did not curate directions.

- H(+) + AMP + 5-phosphoribosyl diphosphate <-> ATP + D-ribose 5-phosphate in the intracellular. ATP:D-ribose-5-phosphate diphosphotransferase (EC 2.7.6.1), encoded by DhcVS_377 or MetaCyc_GJ8J_360_MONOMER.
- H2O + ADP-D-ribose <-> 2 H(+) + AMP + D-ribose 5-phosphate in the intracellular. ADP-ribose ribophosphohydrolase (EC 3.6.1.-, 3.6.1.13, 3.6.1.21, 3.6.1.53), encoded by DhcVS_398.
- hypoxanthine + D-ribose 5-phosphate <-> IMP(2-) + H2O in the intracellular. 5'-Inosinate phosphoribohydrolase (EC 3.2.2.12), encoded by DhcVS_655 or DhcVS_698.
- H(+) + IMP(2-) + L-aspartate(1-) + GTP <-> 2 H(+) + GDP(2-) + N(6)-(1,2-dicarboxylatoethyl)-AMP(4-) + phosphate in the intracellular. IMP:L-aspartate ligase (GDP-forming) (EC 6.3.4.4), encoded by DhcVS_849 or MetaCyc_GJ8J_824_MONOMER.
- AMP + fumarate(2-) <-> N(6)-(1,2-dicarboxylatoethyl)-AMP(4-) in the intracellular. N6-(1,2-dicarboxyethyl)AMP AMP-lyase (fumarate-forming) (EC 4.3.2.2), encoded by DhcVS_744 or MetaCyc_GJ8J_719_MONOMER.
- thioredoxin + GDP(2-) <-> thioredoxin disulfide + H2O + dGDP in the intracellular. 2'-Deoxyguanosine 5'-diphosphate:oxidized-thioredoxin 2'-oxidoreductase (EC 1.17.4.1), encoded by DhcVS_286 or DhcVS_564 or DhcVS_74 or MetaCyc_GJ8J_271_MONOMER.
- dGDP + ADP <-> ATP + dGMP(2-) in the intracellular. ATP:dGMP phosphotransferase (EC 2.7.4.12, 2.7.4.8), encoded by DhcVS_33.
- H2O + dGMP(2-) <-> 2'-deoxyguanosine + phosphate in the intracellular. 2'-Deoxyguanosine 5'-monophosphate phosphohydrolase (EC 3.1.3.2, 3.1.3.31, 3.1.3.5, 3.1.3.6, 3.6.1.11), encoded by DhcVS_703.
- H2O + dGTP(3-) <-> H(+) + triphosphate(4-) + 2'-deoxyguanosine in the intracellular. dGTP triphosphohydrolase (EC 3.1.5.1), encoded by DhcVS_493 or MetaCyc_GJ8J_475_MONOMER.
- H(+) + dGMP(2-) + ADP <-> ATP + 2'-deoxyguanosine in the intracellular. ATP:deoxyguanosine 5'-phosphotransferase (EC 2.7.1.113, 2.7.1.74), encoded by DhcVS_703.
- H2O + dGTP(3-) <-> H(+) + diphosphate(3-) + dGMP(2-) in the intracellular. 2'-Deoxyguanosine 5'-triphosphate diphosphohydrolase (EC 3.5.4.25, 3.6.1.-, 3.6.1.19, 3.6.1.23, 3.6.1.55, 3.6.1.56), encoded by DhcVS_1008.
- H2O + L-glutamine zwitterion + 5-phosphoribosyl diphosphate <-> diphosphate(3-) + 5-phosphonato-D-ribosylaminium(1-) + L-glutamate in the intracellular. 5-phosphoribosylamine:diphosphate phospho-alpha-D-ribosyltransferase (glutamate-amidating) (EC 2.4.2.14), encoded by DhcVS_1196 or MetaCyc_GJ8J_1166_MONOMER.
- H2O + 5'-xanthylate(2-) + ATP + L-glutamine zwitterion <-> 2 H(+) + diphosphate(3-) + GMP(3-) + AMP + L-glutamate in the intracellular. Xanthosine-5'-phosphate:L-glutamine amido-ligase (AMP-forming) (EC 6.3.4.1, 6.3.5.2), encoded by DhcVS_740 or MetaCyc_GJ8J_715_MONOMER.
- H2O + ATP + L-glutamine zwitterion + N(2)-formyl-N(1)-(5-phospho-D-ribosyl)glycinamide(2-) <-> H(+) + 2-(Formamido)-N1-(5-prime-phosphoribosyl)acetamidine + ADP + L-glutamate + phosphate in the intracellular. 5'-Phosphoribosylformylglycinamide:L-glutamine amido-ligase (ADP-forming) (EC 6.3.5.3), encoded by DhcVS_322 or DhcVS_323 or MetaCyc_GJ8J_306_MONOMER or MetaCyc_GJ8J_307_MONOMER.
- H(+) + ATP + 2-(Formamido)-N1-(5-prime-phosphoribosyl)acetamidine <-> H(+) + 5-amino-1-(5-phosphonato-D-ribosyl)imidazol-3-ium + ADP + phosphate in the intracellular. 2-(Formamido)-N1-(5-phosphoribosyl)acetamidine cyclo-ligase (ADP-forming) (EC 6.3.3.1), encoded by DhcVS_1197 or MetaCyc_GJ8J_1167_MONOMER.
- 2 H(+) + 5-amino-1-(5-phosphonato-D-ribosyl)imidazole-4-carboxylate <-> CO(2) + 5-amino-1-(5-phosphonato-D-ribosyl)imidazol-3-ium in the intracellular. 1-(5-phospho-D-ribosyl)-5-amino-4-imidazolecarboxylate carboxy-lyase (EC 4.1.1.21), encoded by MetaCyc_GJ8J_718_MONOMER.
- 2 H(+) + 5-carboxylatoamino-1-(5-O-phosphonato-D-ribosyl)imidazole(3-) + ADP + phosphate <-> ATP + 5-amino-1-(5-phosphonato-D-ribosyl)imidazol-3-ium + bicarbonate in the intracellular. 5-amino-1-(5-phospho-D-ribosyl)imidazole:carbon-dioxide ligase (ADP-forming) (EC 6.3.4.18), no gene assigned.
- 2 H(+) + carbamoyl phosphate(2-) + ADP <-> CO(2) + NH4(+) + ATP in the intracellular. ATP:carbamate phosphotransferase (EC 2.7.2.2), no gene assigned.
- H(+) + adenine + H2O <-> NH4(+) + hypoxanthine in the intracellular. Adenine aminohydrolase (EC 3.5.4.2), encoded by DhcVS_697 or MetaCyc_GJ8J_672_MONOMER.
- hypoxanthine + 5-phosphoribosyl diphosphate <-> diphosphate(3-) + IMP(2-) in the intracellular. IMP:diphosphate phospho-D-ribosyltransferase (EC 2.4.2.8), encoded by DhcVS_655 or DhcVS_698 or MetaCyc_GJ8J_630_MONOMER or MetaCyc_GJ8J_673_MONOMER.
- inosine + phosphate <-> IMP(2-) + H2O in the intracellular. Inosine 5'-monophosphate phosphohydrolase (EC 3.1.3.1, 3.1.3.31, 3.1.3.5), encoded by DhcVS_703.
- H(+) + NADH(2-) + 5'-xanthylate(2-) <-> IMP(2-) + H2O + NAD(+) in the intracellular. IMP:NAD+ oxidoreductase (EC 1.1.1.205), encoded by DhcVS_328 or MetaCyc_GJ8J_312_MONOMER.
- H2O + ITP(3-) <-> H(+) + diphosphate(3-) + IMP(2-) in the intracellular. Inosine 5'-triphosphate pyrophosphohydrolase (EC 3.6.1.-, 3.6.1.19, 3.6.1.8), encoded by DhcVS_1008.
- IMP(2-) + H2O <-> 5-formamido-1-(5-phospho-D-ribosyl)imidazole-4-carboxamide(2-) in the intracellular. IMP 1,2-hydrolase (decyclizing) (EC 2.1.2.3, 3.5.4.10), encoded by DhcVS_1199 or MetaCyc_GJ8J_1169_MONOMER.
- 10-formyltetrahydrofolate(2-) + 5-amino-1-(5-phospho-D-ribosyl)imidazole-4-carboxamide(2-) <-> 5-formamido-1-(5-phospho-D-ribosyl)imidazole-4-carboxamide(2-) + (6S)-5,6,7,8-tetrahydrofolate in the intracellular. 10-Formyltetrahydrofolate:5'-phosphoribosyl-5-amino-4-imidazolecarboxamide formyltransferase (EC 2.1.2.3), encoded by DhcVS_1199 or DhcVS_609 or MetaCyc_GJ8J_1169_MONOMER.
- ATP + 5-amino-1-(5-phospho-D-ribosyl)imidazole-4-carboxamide(2-) + formate <-> 5-formamido-1-(5-phospho-D-ribosyl)imidazole-4-carboxamide(2-) + ADP + phosphate in the intracellular. 5-formaminoimidazole-4-carboxamide-1-beta-D-ribofuranosyl 5'-monophosphate synthetase (EC 6.3.4.-), encoded by DhcVS_1199.
- H(+) + N(2)-formyl-N(1)-(5-phospho-D-ribosyl)glycinamide(2-) + (6S)-5,6,7,8-tetrahydrofolate <-> 10-formyltetrahydrofolate(2-) + N(1)-(5-phospho-D-ribosyl)glycinamide(1-) in the intracellular. 10-Formyltetrahydrofolate:5'-phosphoribosylglycinamide formyltransferase (EC 2.1.2.2), encoded by DhcVS_1199 or DhcVS_609 or MetaCyc_GJ8J_717_MONOMER.
- H(+) + N(1)-(5-phospho-D-ribosyl)glycinamide(1-) + ADP + phosphate <-> glycine + ATP + 5-phosphonato-D-ribosylaminium(1-) in the intracellular. 5-Phospho-D-ribosylamine:glycine ligase (ADP-forming) (EC 6.3.4.13), encoded by DhcVS_742 or MetaCyc_GJ8J_717_MONOMER.
- ATP + A 3'-phosphopolynucleotide <-> diphosphate(3-) + A 3'-phosphopolynucleotide in the intracellular. ATP:polynucleotide adenylyltransferase (EC 2.7.7.19, 2.7.7.48, 2.7.7.6), encoded by DhcVS_444 or DhcVS_543 or DhcVS_544.
- A 3'-phosphopolynucleotide + phosphate <-> A 3'-phosphopolynucleotide + ADP in the intracellular. polyribonucleotide:phosphate adenylyltransferase (EC 2.7.7.8), encoded by DhcVS_843.
- A 3'-phosphopolynucleotide + phosphate <-> GDP(2-) + A 3'-phosphopolynucleotide in the intracellular. polyribonucleotide:phosphate guanylyltransferase (EC 2.7.7.8), encoded by DhcVS_843.
- A 3'-phosphopolynucleotide + GTP <-> diphosphate(3-) + A 3'-phosphopolynucleotide in the intracellular. GTP:RNA guanylyltransferase (DNA-directed) (EC 2.7.7.48, 2.7.7.6), encoded by DhcVS_444 or DhcVS_543 or DhcVS_544.
- diphosphate(3-) + DNA <-> dATP + DNA in the intracellular. Deoxyadenosine 5'-triphosphate:DNA deoxynucleotidyltransferase (DNA-directed) (EC 2.7.7.7), encoded by DhcVS_1009 or DhcVS_1172 or DhcVS_1242 or DhcVS_47 or DhcVS_476 or DhcVS_524.
- ATP + dADP <-> dATP + ADP in the intracellular. ATP:dADP phosphotransferase (EC 2.7.4.6), encoded by DhcVS_336 or MetaCyc_GJ8J_320_MONOMER or MetaCyc_GJ8J_342_MONOMER.
- pyruvate + dATP <-> H(+) + dADP + phosphoenolpyruvate in the intracellular. dATP:pyruvate 2-O-phosphotransferase (EC 2.7.1.40), encoded by DhcVS_336.
- thioredoxin + ADP <-> thioredoxin disulfide + H2O + dADP in the intracellular. 2'-Deoxyadenosine 5'-diphosphate:oxidized-thioredoxin 2'-oxidoreductase (EC 1.17.4.1), encoded by DhcVS_286 or DhcVS_564 or DhcVS_74 or MetaCyc_GJ8J_271_MONOMER.
- dADP + ADP <-> ATP + dAMP in the intracellular. ATP:dAMP phosphotransferase (EC 2.7.4.11, 2.7.4.3), encoded by DhcVS_437.
- H2O + dAMP <-> 2'-deoxyadenosine + phosphate in the intracellular. 2'-Deoxyadenosine 5'-monophosphate phosphohydrolase (EC 3.1.3.5), encoded by DhcVS_703.
- H(+) + dAMP + ADP <-> ATP + 2'-deoxyadenosine in the intracellular. ATP:deoxyadenosine 5'-phosphotransferase (EC 2.7.1.74, 2.7.1.76), encoded by DhcVS_703.
- pyruvate + ATP <-> H(+) + ADP + phosphoenolpyruvate in the intracellular. ATP:pyruvate 2-O-phosphotransferase (EC 2.7.1.40), encoded by DhcVS_336 or DhcVS_494.
- H(+) + pyruvate + GTP <-> H(+) + GDP(2-) + phosphoenolpyruvate in the intracellular. GTP:pyruvate 2-O-phosphotransferase (EC 2.7.1.40), encoded by DhcVS_336.
- H(+) + GMP(3-) + ATP <-> GDP(2-) + ADP in the intracellular. ATP:GMP phosphotransferase (EC 2.7.4.8), encoded by DhcVS_33 or MetaCyc_GJ8J_31_MONOMER.
- H(+) + GTP + ADP <-> ATP + GDP(2-) in the intracellular. ATP:GDP phosphotransferase (EC 2.7.4.6, 2.7.4.8), encoded by DhcVS_336 or MetaCyc_GJ8J_320_MONOMER or MetaCyc_GJ8J_342_MONOMER.
- H(+) + guanosine 3',5'-bis(diphosphate) + H2O <-> diphosphate(3-) + GDP(2-) in the intracellular. guanosine-3',5'-bis(diphosphate) 3'-diphosphohydrolase (EC 3.1.7.2), encoded by MetaCyc_GJ8J_5_MONOMER.
- 2 H(+) + diphosphate(3-) + GMP(3-) + AMP <-> NH4(+) + 5'-xanthylate(2-) + ATP in the intracellular. Xanthosine-5'-phosphate:ammonia ligase (AMP-forming) (EC 6.3.4.1, 6.3.5.2), encoded by DhcVS_740 or MetaCyc_GJ8J_715_MONOMER.
- 9H-xanthine + 5-phosphoribosyl diphosphate <-> diphosphate(3-) + 5'-xanthylate(2-) in the intracellular. XMP:pyrophosphate phosphoribosyltransferase (EC 2.4.2.22, 2.4.2.8), encoded by DhcVS_655 or DhcVS_698.
- guanine + 5-phosphoribosyl diphosphate <-> diphosphate(3-) + GMP(3-) in the intracellular. GMP:diphosphate 5-phospho-alpha-D-ribosyltransferase (EC 2.4.2.22, 2.4.2.7, 2.4.2.8), encoded by DhcVS_655 or DhcVS_698 or MetaCyc_GJ8J_630_MONOMER or MetaCyc_GJ8J_673_MONOMER.
- guanosine + phosphate <-> GMP(3-) + H2O in the intracellular. Guanosine 5'-monophosphate phosphohydrolase (EC 3.1.3.1, 3.1.3.2, 3.1.3.25, 3.1.3.31, 3.1.3.5, 3.1.3.6, 3.6.1.11), encoded by DhcVS_703.
- H2O + GTP <-> H(+) + diphosphate(3-) + GMP(3-) in the intracellular. GTP diphosphohydrolase (diphosphate-forming) (EC 3.5.4.25, 3.6.1.19, 3.6.1.55, 3.6.1.8, 3.6.1.9), encoded by DhcVS_1008.
- diphosphate(3-) + DNA <-> dGTP(3-) + DNA in the intracellular. Deoxyguanosine 5'-triphosphate:DNA deoxynucleotidyltransferase (DNA-directed) (EC 2.7.7.7), encoded by DhcVS_1009 or DhcVS_1172 or DhcVS_1242 or DhcVS_47 or DhcVS_476 or DhcVS_524.
- H(+) + ATP + dGDP <-> dGTP(3-) + ADP in the intracellular. ATP:dGDP phosphotransferase (EC 2.7.4.6), encoded by DhcVS_336 or MetaCyc_GJ8J_320_MONOMER or MetaCyc_GJ8J_342_MONOMER.
- pyruvate + dGTP(3-) <-> H(+) + dGDP + phosphoenolpyruvate in the intracellular. dGTP:pyruvate 2-O-phosphotransferase (EC 2.7.1.40), encoded by DhcVS_336.
- H(+) + diphosphate(3-) + 5'-xanthylate(2-) <-> XTP(3-) + H2O in the intracellular. XTP pyrophosphohydrolase (EC 3.6.1.-, 3.6.1.19), encoded by DhcVS_1008.
- dITP + H2O <-> H(+) + diphosphate(3-) + dIMP in the intracellular. 2'-Deoxyinosine-5'-triphosphate pyrophosphohydrolase (EC 3.6.1.-, 3.6.1.19), encoded by DhcVS_1008.
- adenine + 5-phosphoribosyl diphosphate <-> diphosphate(3-) + AMP in the intracellular. AMP:diphosphate phospho-D-ribosyltransferase (EC 2.4.2.7, 2.4.2.8), no gene assigned.
- H2O + 5'-xanthylate(2-) <-> xanthosine + phosphate in the intracellular. Xanthosine 5'-phosphate phosphohydrolase (EC 3.1.3.5), encoded by DhcVS_703.
- (2S)-2-[5-amino-1-(5-O-phosphonato-beta-D-ribosyl)imidazole-4-carboxamido]succinate <-> 5-amino-1-(5-phospho-D-ribosyl)imidazole-4-carboxamide(2-) + fumarate(2-) in the intracellular. 1-(5'-Phosphoribosyl)-5-amino-4-(N-succinocarboxamide)-imidazole AMP-lyase (EC 4.3.2.2), encoded by DhcVS_744 or MetaCyc_GJ8J_719_MONOMER.
- H(+) + (2S)-2-[5-amino-1-(5-O-phosphonato-beta-D-ribosyl)imidazole-4-carboxamido]succinate + ADP + phosphate <-> ATP + L-aspartate(1-) + 5-amino-1-(5-phosphonato-D-ribosyl)imidazole-4-carboxylate in the intracellular. 1-(5-Phosphoribosyl)-5-amino-4-carboxyimidazole:L-aspartate ligase (ADP-forming) (EC 6.3.2.6), encoded by DhcVS_745 or MetaCyc_GJ8J_720_MONOMER.
- 5-amino-1-(5-phosphonato-D-ribosyl)imidazole-4-carboxylate <-> 5-carboxylatoamino-1-(5-O-phosphonato-D-ribosyl)imidazole(3-) in the intracellular. 5-carboxyamino-1-(5-phospho-D-ribosyl)imidazole carboxymutase (EC 5.4.99.18), encoded by DhcVS_743 or MetaCyc_GJ8J_718_MONOMER.
- ATP + ADP <-> ATP + ADP in the intracellular. ATP:ADP phosphatransferase (EC 2.4.2.12, 2.7.4.6, 3.6.4.10), encoded by DhcVS_336.
- AMP + ATP <-> 2 ADP in the intracellular. ATP:AMP phosphotransferase (EC 2.7.4.3), encoded by DhcVS_437 or MetaCyc_GJ8J_420_MONOMER.
- H(+) + ATP + IDP <-> ITP(3-) + ADP in the intracellular. ATP:IDP phosphotransferase (EC 2.7.4.6), encoded by DhcVS_336.
- dIDP + ATP <-> dITP + ADP in the intracellular. ATP:dIDP phosphotransferase (EC 2.7.4.6), encoded by DhcVS_336.
- H(+) + AMP + ADP <-> adenosine + ATP in the intracellular. ATP:adenosine 5'-phosphotransferase (EC 2.7.1.20, 2.7.1.74), encoded by DhcVS_703.
- adenosine + phosphate <-> AMP + H2O in the intracellular. Adenosine 5'-monophosphate phosphohydrolase (EC 3.1.3.1, 3.1.3.2, 3.1.3.31, 3.1.3.5, 3.1.3.6, 3.6.1.11, 3.6.1.5, 3.6.1.9), encoded by DhcVS_703.
- adenosine + phosphate <-> adenine + alpha-D-ribose 1-phosphate(2-) in the intracellular. Adenosine:phosphate alpha-D-ribosyltransferase (EC 2.4.2.1, 2.4.2.28), no gene assigned.
- guanine + alpha-D-ribose 1-phosphate(2-) <-> guanosine + phosphate in the intracellular. guanosine:phosphate alpha-D-ribosyltransferase (EC 2.4.2.1, 2.4.2.15), no gene assigned.
- H2O + ATP <-> H(+) + ADP + phosphate in the intracellular. ATP phosphohydrolase (EC 3.6.3.6), encoded by MetaCyc_GJ8J_648_MONOMER.
- 2 H(+) + guanosine 3',5'-bis(diphosphate) + phosphate <-> H(+) + guanosine 3'-diphosphate 5'-triphosphate + H2O in the intracellular. guanosine 3'-diphosphate 5'-triphosphate 5'-phosphohydrolase (EC 3.6.1.11, 3.6.1.40), no gene assigned.
- H(+) + AMP + guanosine 3'-diphosphate 5'-triphosphate <-> ATP + GTP in the intracellular. ATP:GTP 3'-diphosphotransferase (EC 2.7.6.5), encoded by DhcVS_5 or MetaCyc_GJ8J_5_MONOMER.